Sulfur cycle - Achromobacter sp. B7
KEGG pathway achb01320
Organism: Achromobacter sp. B7 (Prokaryotes > Bacteria > Betaproteobacteria > Achromobacter)
Projected from a reference pathway through KEGG orthologs, so not all of it need apply to this organism.
Class: Pathway map

[Assimilatory sulfate reduction, sulfate => H2S (module M00176, partly present)]
Step 1: Sulfate => Adenylyl sulfate. ATP + Sulfate <=> Diphosphate + Adenylyl sulfate (R00529, EC 2.7.7.4). Catalysed by sulfate adenylyltransferase subunit 1: DVB37_06925; sulfate adenylyltransferase subunit 2: cysD (DVB37_06920).
Step 2: Adenylyl sulfate => 3'-Phosphoadenylyl sulfate. Reaction R00509. No gene is listed for this step.
Step 3: 3'-Phosphoadenylyl sulfate => Sulfite. Thioredoxin + 3'-Phosphoadenylyl sulfate <=> Thioredoxin disulfide + Sulfite + Adenosine 3',5'-bisphosphate (R02021, EC 1.8.4.8). Catalysed by phosphoadenosine phosphosulfate reductase: DVB37_06915.
Step 4: Sulfite => Hydrogen sulfide. Hydrogen sulfide + 3 NADP+ + 3 H2O <=> Sulfite + 3 NADPH + 3 H+ (R00858, EC 1.8.1.2). Catalysed by sulfite reductase (NADPH) flavoprotein alpha-component: DVB37_16945; sulfite reductase (NADPH) hemoprotein beta-component: DVB37_25675.

[Further reactions]
- Thiosulfate => Tetrathionate. 2 Thiosulfate + 2 Ferricytochrome c <=> Tetrathionate + 2 Ferrocytochrome c (R00029, EC 1.8.2.2). Catalysed by thiosulfate dehydrogenase: DVB37_12765.
- Links Tetrathionate and Thiosulfate. Tetrathionate + 2 e- <=> 2 Thiosulfate (R10150). Catalysed by tetrathionate reductase subunit A: ttrA (DVB37_09595); tetrathionate reductase subunit B: DVB37_09585; tetrathionate reductase subunit C: DVB37_09590.
